DL (cumbof/muODE): putrescine degradation IV
Organism: an organism or community that the file does not name
3 reactions and 4 genes.

1. 3-aminopropanal:NAD+ oxidoreductase (rxn00653_c0), EC 1.2.1.3
   2 H+ + NADH + beta-Alanine ⇌ H2O + NAD + 3-Aminopropanal  (cytosol)
   Genes: CP102280_1_401 or CP102280_1_472

2. 4-aminobutanal:NAD+ 1-oxidoreductase (rxn01851_c0), EC 1.2.1.3
   H2O + NAD + 4-Aminobutanal → 2 H+ + NADH + GABA  (cytosol)
   Genes: CP102280_1_401 or CP102280_1_472

3. rxn05118 (rxn05118_c0), EC 2.6.1.82
   4-Aminobutanal ⇌ H2O + 1-Pyrroline  (cytosol)
   Genes: CP102280_1_1451 or CP102280_1_1810